One subsystem of blankName (saracardoso/Metabolic_Models), a genome-scale metabolic model of Homo sapiens: 30 reactions and 6 genes.

- acetyl-[ACP] + H+ + malonyl-[ACP] → [ACP] + acetoacetyl-[ACP] + CO2 in the cytosol. MAR02152 (EC 2.3.1.85, 2.3.1.179), encoded by OXSM or FASN. PMID 11750882, 4452359, 6137188, 7567999, 7834997, 8962082. KEGG R04355; MetaNetX MNXR100912.
- acetoacetyl-[ACP] + H+ + NADPH → (R)-3-hydroxybutanoyl-[ACP] + NADP+ in the cytosol. MAR02153 (EC 2.3.1.85, 2.3.1.86, 1.1.1.100), encoded by FASN. PMID 11750882, 4452359, 6137188, 7567999, 7834997, 8962082. KEGG R04533; MetaNetX MNXR94951.
- (R)-3-hydroxybutanoyl-[ACP] → but-2-enoyl-[ACP] + H2O in the cytosol. MAR02154 (EC 2.3.1.85, 4.2.1.59), encoded by FASN. PMID 6137188, 8962082. KEGG R04428; MetaNetX MNXR94886.
- but-2-enoyl-[ACP] + H+ + NADPH → butyryl-[ACP] + NADP+ in the cytosol. MAR02155 (EC 2.1.3.85, 1.3.1.39), encoded by PECR or MECR or FASN. KEGG R04430; MetaNetX MNXR108884.
- butyryl-[ACP] + H+ + malonyl-[ACP] → [ACP] + 3-oxohexanoyl-[ACP] + CO2 in the cytosol. MAR02156 (EC 2.3.1.85, 2.3.1.41, 2.3.1.179), encoded by OXSM or FASN. PMID 11750882, 4452359, 6137188, 7567999, 7834997, 8962082. KEGG R04952; MetaNetX MNXR109245.
- 3-oxohexanoyl-[ACP] + H+ + NADPH → D-3-hydroxyhexanoyl-[ACP] + NADP+ in the cytosol. MAR02157 (EC 2.3.1.85, 2.3.1.86, 1.1.1.100), encoded by FASN. PMID 11750882, 4452359, 6137188, 7567999, 7834997, 8962082. KEGG R04953; MetaNetX MNXR94952.
- D-3-hydroxyhexanoyl-[ACP] → (2E)-hexenoyl-[ACP] + H2O in the cytosol. MAR02158 (EC 2.3.1.85, 4.2.1.59), encoded by FASN. PMID 7567999. KEGG R04954; MetaNetX MNXR94887.
- (2E)-hexenoyl-[ACP] + H+ + NADPH → hexanoyl-[ACP] + NADP+ in the cytosol. MAR02159 (EC 2.3.1.85, 1.3.1.39), encoded by FASN. PMID 7567999. Rhea 41833, 41832; KEGG R04956; MetaNetX MNXR109247.
- H+ + hexanoyl-[ACP] + malonyl-[ACP] → [ACP] + 3-oxooctanoyl-[ACP] + CO2 in the cytosol. MAR02160 (EC 2.3.1.85, 2.3.1.41, 2.3.1.179), encoded by OXSM or FASN. PMID 11750882, 4452359, 6137188, 7567999, 7834997, 8962082. KEGG R04957; MetaNetX MNXR109248.
- 3-oxooctanoyl-[ACP] + H+ + NADPH → (R)-3-hydroxyoctanoyl-[ACP] + NADP+ in the cytosol. MAR02161 (EC 2.3.1.85, 2.3.1.86, 1.1.1.100), encoded by FASN. PMID 11750882, 4452359, 6137188, 7567999, 7834997, 8962082. KEGG R04536; MetaNetX MNXR94953.
- (R)-3-hydroxyoctanoyl-[ACP] → (2E)-octenoyl-[ACP] + H2O in the cytosol. MAR02162 (EC 2.3.1.85, 4.2.1.59), encoded by FASN. PMID 7567999. KEGG R04537; MetaNetX MNXR94888.
- (2E)-octenoyl-[ACP] + H+ + NADPH → NADP+ + octanoyl-[ACP] in the cytosol. MAR02163 (EC 2.3.1.85, 1.3.1.39), encoded by FASN. PMID 7567999. Rhea 41849, 41848; KEGG R04959; MetaNetX MNXR109250.
- H+ + malonyl-[ACP] + octanoyl-[ACP] → [ACP] + 3-oxodecanoyl-[ACP] + CO2 in the cytosol. MAR02164 (EC 2.3.1.85, 2.3.1.41, 2.3.1.179), encoded by OXSM or FASN. PMID 11750882, 4452359, 6137188, 7567999, 7834997, 8962082. KEGG R04960; MetaNetX MNXR109251.
- 3-oxodecanoyl-[ACP] + H+ + NADPH → (R)-3-hydroxydecanoyl-[ACP] + NADP+ in the cytosol. MAR02165 (EC 2.3.1.85, 2.3.1.86, 1.1.1.100), encoded by FASN. PMID 11750882, 4452359, 6137188, 7567999, 7834997, 8962082. KEGG R04534; MetaNetX MNXR94941.
- (R)-3-hydroxydecanoyl-[ACP] → (2E)-decenoyl-[ACP] + H2O in the cytosol. MAR02166 (EC 2.3.1.85, 4.2.1.59), encoded by FASN. PMID 7567999. KEGG R04535; MetaNetX MNXR94876.
- (2E)-decenoyl-[ACP] + H+ + NADPH → decanoyl-[ACP] + NADP+ in the cytosol. MAR02167 (EC 2.3.1.85, 1.3.1.39), encoded by FASN. PMID 7567999. Rhea 41865, 41864; KEGG R04962; MetaNetX MNXR109253.
- decanoyl-[ACP] + H+ + malonyl-[ACP] → [ACP] + 3-oxododecanoyl-[ACP] + CO2 in the cytosol. MAR02168 (EC 2.3.1.85, 2.3.1.41, 2.3.1.179), encoded by OXSM or FASN. PMID 11750882, 4452359, 6137188, 7567999, 7834997, 8962082. KEGG R04963; MetaNetX MNXR109254.
- 3-oxododecanoyl-[ACP] + H+ + NADPH → D-3-hydroxydodecanoyl-[ACP] + NADP+ in the cytosol. MAR02169 (EC 2.3.1.85, 2.3.1.86, 1.1.1.100), encoded by FASN. PMID 11750882, 4452359, 6137188, 7567999, 7834997, 8962082. KEGG R04964; MetaNetX MNXR94942.
- D-3-hydroxydodecanoyl-[ACP] → (2E)-dodecenoyl-[ACP] + H2O in the cytosol. MAR02170 (EC 2.3.1.85, 4.2.1.59), encoded by FASN. PMID 7567999. KEGG R04965; MetaNetX MNXR94877.
- (2E)-dodecenoyl-[ACP] + H+ + NADPH → dodecanoyl-[ACP] + NADP+ in the cytosol. MAR02171 (EC 2.3.1.85, 1.3.1.39), encoded by FASN. PMID 7567999. Rhea 41881, 41880; KEGG R04725; MetaNetX MNXR109081.
- dodecanoyl-[ACP] + H+ + malonyl-[ACP] → [ACP] + 3-oxotetradecanoyl-[ACP] + CO2 in the cytosol. MAR02173 (EC 2.3.1.85, 2.3.1.41, 2.3.1.179), encoded by OXSM or FASN. PMID 11750882, 4452359, 6137188, 7567999, 7834997, 8962082. KEGG R04726; MetaNetX MNXR109082.
- 3-oxotetradecanoyl-[ACP] + H+ + NADPH → HMA + NADP+ in the cytosol. MAR02174 (EC 2.3.1.85, 2.3.1.86, 1.1.1.100), encoded by FASN. PMID 11750882, 4452359, 6137188, 7567999, 7834997, 8962082. KEGG R04566; MetaNetX MNXR94944.
- HMA → (2E)-tetradecenoyl-[ACP] + H2O in the cytosol. MAR02175 (EC 2.3.1.85, 4.2.1.59), encoded by FASN. PMID 7567999. KEGG R04568; MetaNetX MNXR94879.
- (2E)-tetradecenoyl-[ACP] + H+ + NADPH → NADP+ + tetradecanoyl-[ACP] in the cytosol. MAR02176 (EC 2.3.1.85, 1.3.1.39), encoded by FASN. PMID 7567999. Rhea 41897, 41896; KEGG R04967; MetaNetX MNXR109256.
- H+ + malonyl-[ACP] + tetradecanoyl-[ACP] → [ACP] + 3-oxohexadecanoyl-[ACP] + CO2 in the cytosol. MAR02178 (EC 2.3.1.85, 2.3.1.41, 2.3.1.179), encoded by OXSM or FASN. PMID 11750882, 4452359, 6137188, 7567999, 7834997, 8962082. KEGG R04968; MetaNetX MNXR109257.
- 3-oxohexadecanoyl-[ACP] + H+ + NADPH → (R)-3-hydroxypalmitoyl-[ACP] + NADP+ in the cytosol. MAR02179 (EC 2.3.1.85, 2.3.1.86, 1.1.1.100), encoded by FASN. PMID 11750882, 4452359, 6137188, 7567999, 7834997, 8962082. KEGG R04543; MetaNetX MNXR94946.
- (R)-3-hydroxypalmitoyl-[ACP] → (2E)-hexadecenoyl-[ACP] + H2O in the cytosol. MAR02180 (EC 2.3.1.85, 4.2.1.59), encoded by FASN. PMID 7567999. KEGG R04544; MetaNetX MNXR94881.
- (2E)-hexadecenoyl-[ACP] + H+ + NADPH → hexadecanoyl-[ACP] + NADP+ in the cytosol. MAR02181 (EC 2.3.1.85, 1.3.1.39), encoded by FASN. PMID 7567999. Rhea 41913, 41912; KEGG R04970; MetaNetX MNXR109259.
- acetyl-CoA + ATP + HCO3- → ADP + H+ + malonyl-CoA + Pi in the cytosol. MAR04156 (EC 6.4.1.2), encoded by ACACB or ACACA. PMID 7732023, 16854592, 18455495, 10677481, 16721829, 17126822, 235695, 24055, 6116153, 6116159, 6116163, 6138355, 7732023, 9099716. Rhea 11309, 11308; KEGG R00742; MetaNetX MNXR95219.
- acetyl-CoA + ATP + HCO3- → ADP + H+ + malonyl-CoA + Pi in the mitochondria. MAR04295 (EC 6.4.1.2), encoded by ACACB. PMID 10677481, 16721829, 17126822, 235695, 24055, 6116153, 6116159, 6116163, 6138355, 7732023, 9099716. Rhea 11309, 11308; KEGG R00742; MetaNetX MNXR95219. Closed in the default model.

Genes: OXSM, FASN, PECR, MECR, ACACB, ACACA

Subsystem: Fatty acid biosynthesis (even-chain)